AGORA2 Escherichia coli 536: Pentose phosphate pathway
Organism: Escherichia coli 536
31 reactions and 46 genes.

1. 5-dehydro-D-gluconate reductase, EC 1.1.1.69
   5-Dehydro-D-gluconate + H+ + NADPH <-> D-gluconate + NADP+  (cytosol)
   Genes: ECP_RS22990 or WP_000998702.1
   MetaNetX MNXR7181

2. Gluconate dehydratase, EC 4.2.1.39
   D-gluconate -> 2-Dehydro-3-deoxy-D-gluconate + H2O  (cytosol)
   Genes: WP_001273939.1
   MetaNetX MNXR7637

3. gluconokinase, EC 2.7.1.12
   ATP + D-gluconate -> 6-Phospho-D-gluconate + ADP + H+  (cytosol)
   Genes: (ECP_RS18005 or WP_000108320.1) or (ECP_RS18005 or WP_000108320.1)
   Rhea 19436; KEGG R01737; MetaNetX MNXR100390

4. 6-phosphogluconate dehydratase, EC 4.2.1.12
   6-Phospho-D-gluconate -> 2-Dehydro-3-deoxy-D-gluconate 6-phosphate + H2O  (cytosol)
   Genes: 362663.9.1826_2.peg
   MetaNetX MNXR1874

5. 2-dehydro-3-deoxy-phosphogluconate aldolase, EC 4.1.2.14
   2-Dehydro-3-deoxy-D-gluconate 6-phosphate -> Glyceraldehyde 3-phosphate + Pyruvate  (cytosol)

6. 2-Deoxy-D-ribose-5-phosphate acetaldehyde-lyase, EC 4.1.2.4
   2-deoxy-D-ribose 5-phosphate(2-) <-> Acetaldehyde + Glyceraldehyde 3-phosphate  (cytosol)
   Genes: ECP_RS23935
   MetaNetX MNXR50871

7. Transaldolase, EC 2.2.1.2
   Glyceraldehyde 3-phosphate + Sedoheptulose 7-phosphate <-> D-Erythrose 4-phosphate + D-Fructose 6-phosphate  (cytosol)
   Genes: 362663.9.2509_41.peg or 362663.9.8_41.peg
   KEGG R01827; MetaNetX MNXR104715

8. Sedoheptulose 1,7-bisphosphate D-glyceraldehyde-3-phosphate-lyase, EC 4.1.2.13
   Sedoheptulose 1,7-bisphosphate <-> Dihydroxyacetone phosphate + D-Erythrose 4-phosphate  (cytosol)
   Genes: ECP_RS10865 or WP_000440772.1
   MetaNetX MNXR2186

9. Transketolase, EC 2.2.1.1
   D-Erythrose 4-phosphate + D-xylulose 5-phosphate(2-) <-> D-Fructose 6-phosphate + Glyceraldehyde 3-phosphate  (cytosol)
   Genes: 362663.9.2510_42.peg or 362663.9.2971_42.peg or 362663.9.4072_42.peg
   KEGG R01830; MetaNetX MNXR104869

10. D-xylulose-5-phosphate:thiamin diphosphate glycolaldehydetransferase
   H+ + Thiamine diphosphate + D-xylulose 5-phosphate(2-) <-> alpha,beta-Dihydroxyethyl-ThDP + Glyceraldehyde 3-phosphate  (cytosol)
   Genes: WP_000006805.1

11. Transketolase, EC 2.2.1.1
   alpha-D-Ribose 5-phosphate + D-xylulose 5-phosphate(2-) <-> Glyceraldehyde 3-phosphate + Sedoheptulose 7-phosphate  (cytosol)
   Genes: 362663.9.2510_42.peg or 362663.9.2971_42.peg or 362663.9.4072_42.peg
   MetaNetX MNXR104868

12. ATPSedoheptulose 7-phosphate 1-phosphotransferase, EC 2.7.1.11
   ATP + Sedoheptulose 7-phosphate -> ADP + H+ + Sedoheptulose 1,7-bisphosphate  (cytosol)
   Genes: ECP_RS21000
   MetaNetX MNXR4174

13. Phosphogluconate Dehydrogenase, EC 1.1.1.351, 1.1.1.44
   6-Phospho-D-gluconate + NADP+ -> CO2 + NADPH + D-ribulose 5-phosphate(2-)  (cytosol)
   Genes: 362663.9.2087_18.peg
   Rhea 10119; KEGG R01528; MetaNetX MNXR100389

14. Ribulose 5-Phosphate 3-Epimerase, EC 5.1.3.1
   D-ribulose 5-phosphate(2-) <-> D-xylulose 5-phosphate(2-)  (cytosol)
   Genes: WP_000816280.1 or ECP_RS17700
   KEGG R01529; MetaNetX MNXR104083

15. Ribose-5-Phosphate Isomerase, EC 5.3.1.6
   alpha-D-Ribose 5-phosphate <-> D-ribulose 5-phosphate(2-)  (cytosol)
   Genes: 362663.9.2946_39.peg or 362663.9.4384_40.peg
   MetaNetX MNXR104084

16. Deoxyribokinase, EC 2.7.1.15
   ATP + 2-deoxy-D-ribose -> 2-deoxy-D-ribose 5-phosphate(2-) + ADP + H+  (cytosol)
   Genes: ECP_RS15240 or ECP_RS20075 or WP_000350265.1 or WP_000196715.1 or WP_001361791.1
   Rhea 30874; KEGG R02750; MetaNetX MNXR97781

17. 2-Deoxy-D-Ribose 1-Phosphate 1, 5-Phosphomutase Ec:5.4.2.7
   2-Deoxy-D-ribose 1-phosphate <-> 2-deoxy-D-ribose 5-phosphate(2-)  (cytosol)
   Genes: (WP_000090648.1 or WP_000816460.1 or ECP_RS23945) or ECP_RS22370
   MetaNetX MNXR4396

18. glucose 6-phosphate dehydrogenase
   D-Glucose 6-phosphate + NADP+ -> 6-phospho-D-glucono-1,5-lactone + H+ + NADPH  (cytosol)
   Genes: ECP_RS09210 or WP_000301727.1

19. 6-Phosphogluconolactonase, EC 3.1.1.31
   6-phospho-D-glucono-1,5-lactone + H2O -> 6-Phospho-D-gluconate + H+  (cytosol)
   Genes: 362663.9.784_32.peg
   Rhea 12559; KEGG R02035; MetaNetX MNXR102539

20. Glucose dehydrogenase (ubiquinone-8 as acceptor), periplasmatic
   D-glucose [periplasm] + H2O [periplasm] + Ubiquinone-8 [cytosol] -> D-gluconate [periplasm] + H+ [periplasm] + Ubiquinol-8 [cytosol]

21. beta-D-Glucose:quinone 1-oxoreductase (menaquinone)
   beta D-glucose + Menaquinone 8 <-> Gluconolactone + Menaquinol 8  (cytosol)
   Genes: 362663.9.134_17.peg

22. beta-D-Glucose:quinone 1-oxoreductase (ubiquinone), irreversible
   beta D-glucose + Ubiquinone-8 -> Gluconolactone + Ubiquinol-8  (cytosol)
   Genes: 362663.9.134_17.peg

23. ATP:Sedoheptulose 1-Phosphotransferase, EC 2.7.1.3
   Sedoheptulose + ATP <-> Sedoheptulose 1-phosphate + ADP + H+  (cytosol)
   Genes: ECP_RS21340
   KEGG R03819

24. L-idonate 5-dehydrogenase, EC 1.1.1.264
   5-Dehydro-D-gluconate + H+ + NADH <-> L-Idonate + NAD+  (cytosol)
   Genes: (WP_001197423.1 or ECP_RS22995) or (WP_001197423.1 or ECP_RS22995)
   MetaNetX MNXR21918

25. L-indonate 5-dehydrogenase (NADP), EC 1.1.1.264
   5-Dehydro-D-gluconate + H+ + NADPH -> L-Idonate + NADP+  (cytosol)
   Genes: (ECP_RS22995 or WP_001197423.1) or (ECP_RS22995 or WP_001197423.1)
   MetaNetX MNXR6719

26. Phosphopentomutase, EC 5.4.2.-, 5.4.2.2, 5.4.2.7
   alpha-D-Ribose 1-phosphate <-> alpha-D-Ribose 5-phosphate  (cytosol)
   Genes: (ECP_RS23945 or WP_000816460.1 or WP_000090648.1) or (WP_000775786.1 or ECP_RS06965) or ECP_RS22370
   MetaNetX MNXR103115

27. Phosphoribosylpyrophosphate Synthetase, EC 2.7.6.1
   ATP + alpha-D-Ribose 5-phosphate <-> AMP + H+ + 5-Phospho-alpha-D-ribose 1-diphosphate  (cytosol)
   Genes: WP_001298109.1 or ECP_RS06370
   MetaNetX MNXR103215

28. Ribokinase, EC 2.7.1.15
   ATP + D-ribose -> ADP + H+ + alpha-D-Ribose 5-phosphate  (cytosol)
   Genes: WP_000196715.1 or WP_001361791.1 or WP_000350265.1 or ECP_RS15240 or ECP_RS20075
   MetaNetX MNXR103431

29. D-Ribulokinase, EC 2.7.1.47
   ATP + D-ribulose -> ADP + H+ + D-ribulose 5-phosphate(2-)  (cytosol)
   Genes: (WP_000951858.1 or ECP_RS00330) or (ECP_RS10900 or WP_001195581.1)

30. L-ribulokinase (L-ribulose), EC 2.7.1.16
   ATP + L-Ribulose -> ADP + H+ + L-Ribulose 5-phosphate  (cytosol)
   Genes: WP_000951858.1 or ECP_RS00330
   MetaNetX MNXR5448

31. Xylulokinase, EC 2.7.1.17
   ATP + D-xylulose -> ADP + H+ + D-xylulose 5-phosphate(2-)  (cytosol)
   Genes: ECP_RS18690
   KEGG R01639; MetaNetX MNXR105255